Bacterial secretion system - Streptococcus salivarius NCTC 8618
KEGG pathway strs03070
Organism: Streptococcus salivarius NCTC 8618 (Prokaryotes > Bacteria > Bacilli > Streptococcus)
Projected from a reference pathway through KEGG orthologs, so not all of it need apply to this organism.
Class: Environmental Information Processing > Membrane transport

Genes
* secE (SSAL8618_01410): preprotein translocase subunit SecE [K03073]
* SSAL8618_03270: preprotein translocase subunit SecG [K03075]
* SSAL8618_07215: preprotein translocase subunit SecY [K03076]
* SSAL8618_09690: preprotein translocase subunit SecY [K03076]
* SSAL8618_01345: preprotein translocase subunit YajC [K03210]
* SSAL8618_09255: membrane protein [K03217]
* SSAL8618_01560: membrane protein [K03217]
* SSAL8618_07195: preprotein translocase subunit SecA [K03070; EC 7.4.2.8]
* SSAL8618_08860: preprotein translocase subunit SecA [K03070; EC 7.4.2.8]
* SSAL8618_07410: cell division protein FtsY [K03110]
* SSAL8618_05845: signal recognition particle [K03106; EC 3.6.5.4]
* SSAL8618_05365: preprotein translocase subunit TatA [K03116]
* SSAL8618_05360: preprotein translocase subunit TatC [K03118]
